One subsystem of Milne2011 - Genome-scale metabolic network of Clostridium beijerinckii (iCB925) (PhysiCelldFBA/PhysiCelldFBA), a genome-scale metabolic model of an organism or community that the file does not name: 6 reactions and 17 genes.
The model file names no subsystems; reactions are grouped by the subsystem or pathway that their identifiers have in BiGG, VMH, KEGG or MetaCyc, so a group may be only a fragment of its pathway.

1. Alanine racemase, EC 5.1.1.1
   ala-L <=> ala-D  (cytoplasm)
   Genes: Cbei_2758 or Cbei_4113 or Cbei_0863 or Cbei_0731 or Cbei_0234 or Cbei_2457 or Cbei_0047 or Cbei_4422 or Cbei_1831 or Cbei_4148

2. ALAALA
   2 ala-D + atp => adp + alaala + h + pi  (cytoplasm)
   Genes: Cbei_0581

3. L-asparaginase, EC 3.5.1.1, 3.5.1.38, 3.5.5.4
   asn-L + h2o => asp-L + nh4  (cytoplasm)
   Genes: Cbei_2395

4. Asparagine synthase (glutamine-hydrolysing), EC 6.3.5.4
   asp-L + atp + gln-L + h2o => amp + asn-L + glu-L + h + ppi  (cytoplasm)
   Genes: Cbei_1034

5. Aspartate transaminase, EC 2.6.1.1
   akg + asp-L <=> glu-L + oaa  (cytoplasm)
   Genes: Cbei_4316 or Cbei_4794

6. L-aspartase, EC 4.3.1.1
   asp-L => fum + nh4  (cytoplasm)
   Genes: Cbei_3220 or Cbei_3244

Subsystem: Alanine and Aspartate Metabolism